One subsystem of Model Exported from COBRA Toolbox (hongzhonglu/yeast_GEM_multi_omics_analysis), a genome-scale metabolic model of Saccharomyces cerevisiae S288C: 12 reactions and 3 genes.

- H2O + Met-Ala <=> L-methionine + L-alanine in the cytoplasm. Methionine aminopeptidase 2 (MAP 2) (MetAP 2) (EC 3.4.11.18) (Peptidase M), encoded by MAP2 [YBL091C] or MAP1 [YLR244C]. added after new annotation (PR #142)
- H2O + Ala-Gly <=> L-alanine + L-glycine in the cytoplasm. Vacuolar aminopeptidase 1 (EC 3.4.11.22) (Aminopeptidase yscI) (Leucine aminopeptidase IV) (LAPIV) (Lysosomal aminopeptidase III) (Polypeptidase) (Vacuolar aminopeptidase I), encoded by APE1 [YKL103C]. added after new annotation (PR #142)
- H2O + Ala-Leu <=> L-leucine + L-alanine in the cytoplasm. Vacuolar aminopeptidase 1 (EC 3.4.11.22) (Aminopeptidase yscI) (Leucine aminopeptidase IV) (LAPIV) (Lysosomal aminopeptidase III) (Polypeptidase) (Vacuolar aminopeptidase I), encoded by APE1 [YKL103C]. added after new annotation (PR #142)
- H2O + Gly-Met => L-methionine + L-glycine in the cytoplasm. dipeptidase, no gene assigned.
- H2O + Ala-Asp => L-aspartate + L-alanine in the cytoplasm. dipeptidase, no gene assigned.
- H2O + Ala-Glu => L-glutamate + L-alanine in the cytoplasm. L-alanyl-gamma-L-glutamate peptidase, no gene assigned.
- H2O + Ala-Gln => L-glutamine + L-alanine in the cytoplasm. cytosol nonspecific dipeptidase, no gene assigned.
- H2O + Ala-His => L-histidine + L-alanine in the cytoplasm. Cytosol non-specific dipeptidase, no gene assigned.
- H2O + Ala-Thr => L-alanine + L-threonine in the cytoplasm. Cytosol non-specific dipeptidase, no gene assigned.
- H2O + Gly-Asn => L-asparagine + L-glycine in the cytoplasm. Cytosol non-specific dipeptidase, no gene assigned.
- H2O + Gly-Gln => L-glutamine + L-glycine in the cytoplasm. Cytosol non-specific dipeptidase, no gene assigned.
- H2O + Gly-Glu => L-glutamate + L-glycine in the cytoplasm. cytosol nonspecific dipeptidase, no gene assigned.

Genes: MAP2, MAP1, APE1

Subsystem: Dipeptidases